Arginine and proline metabolism in Companilactobacillus paralimentarius
Subsystem of Lactobacillus paralimentarius strain KACC 12383 (Tjmoutinho/Lactobacillus), a genome-scale metabolic model of Companilactobacillus paralimentarius. It holds 12 reactions and 7 genes.
The model file names no subsystems; reactions are grouped by the subsystem or pathway that their identifiers have in BiGG, VMH, KEGG or MetaCyc, so a group may be only a fragment of its pathway.

reaction | equation | compartment | EC | gene rule | PMID
ATP:L-glutamate 5-phosphotransferase | ATP + L-Glutamate ⇌ ADP + L-Glutamyl 5-phosphate | cytosol | 2.7.2.11 | 83526_._5_._peg_._800 | -
L-glutamate-5-semialdehyde:NADP+ 5-oxidoreductase (phosphorylating) | NADPH + H+ + L-Glutamyl 5-phosphate → NADP + Phosphate + L-Glutamate5-semialdehyde | cytosol | 1.2.1.41 | 83526_._5_._peg_._798 | -
L-glutamate 5-semialdehyde dehydratase (spontaneous) | L-Glutamate5-semialdehyde → H2O + H+ + 1-Pyrroline-5-carboxylate | cytosol | - | - | -
L-Proline:NADP+ 5-oxidoreductase | NADP + L-Proline ⇌ NADPH + 2 H+ + 1-Pyrroline-5-carboxylate | cytosol | 1.5.1.2 | 83526_._5_._peg_._1075 | -
L-Proline:NAD+ 5-oxidoreductase | NAD + L-Proline ⇌ NADH + 2 H+ + 1-Pyrroline-5-carboxylate | cytosol | 1.5.1.2 | 83526_._5_._peg_._1075 | -
L-Ornithine:2-oxo-acid aminotransferase | L-Glutamate + L-Glutamate5-semialdehyde → 2-Oxoglutarate + Ornithine | cytosol | 2.6.1.13 | - | -
L-ornithine carboxy-lyase (putrescine-forming) | Ornithine + H+ → CO2 + Putrescine | cytosol | 4.1.1.17 | 83526_._5_._peg_._2415 | -
Creatinine iminohydrolase | H2O + H+ + Creatinine ⇌ NH3 + N-Methylhydantoin | cytosol | 3.5.4.1, 3.5.4.21 | 83526_._5_._peg_._28 | -
1-Pyrroline-4-hydroxy-2-carboxylate aminohydrolase (decyclizing) | NH3 + 2,5-Dioxopentanoate → H2O + H+ + 1-Pyrroline-4-hydroxy-2-carboxylate | cytosol | 3.5.4.22 | 83526_._5_._peg_._26 | -
gamma-glutamyl-gamma aminobutyric acid dehydrogenase | H2O + NADP + gamma-glutamyl-gamma-butyraldehyde → NADPH + 2 H+ + gamma-Glutamyl-GABA | cytosol | 1.2.1.- | 83526_._5_._peg_._2409 | -
4-aminobutanal:NAD+ 1-oxidoreductase | H2O + NAD + 4-Aminobutanal → NADH + 2 H+ + GABA | cytosol | 1.2.1.-, 1.2.1.19, 1.2.1.3 | 83526_._5_._peg_._2409 | -
rxn05126 | H2O + NAD + gamma-glutamyl-gamma-butyraldehyde → NADH + 2 H+ + gamma-Glutamyl-GABA | cytosol | 1.2.1.- | 83526_._5_._peg_._2409 | -